One subsystem of Chlamydomonas reinhardtii strain CC-503_GCF_000002595.2.seed (wupeng1998/PEAR), a genome-scale metabolic model of Chlamydomonas reinhardtii: 17 reactions and 25 genes.
The model file names no subsystems; reactions are grouped by the subsystem or pathway that their identifiers have in BiGG, VMH, KEGG or MetaCyc, so a group may be only a fragment of its pathway.

reaction | equation | compartment | EC | gene rule | PMID
Succinate-semialdehyde:NADP+ oxidoreductase | H2O + NADP + 4-Oxobutanoate -> NADPH + Succinate + 2 H+ | cytosol | 1.2.1.16, 1.2.1.79 | XP_042922279.1 | -
L-Alanine:glyoxylate aminotransferase | L-Alanine + Glyoxalate <-> Pyruvate + Glycine | cytosol | 2.6.1.44 | XP_001701557.1 | -
L-Alanine:2-oxoglutarate aminotransferase | 2-Oxoglutarate + L-Alanine <-> Pyruvate + L-Glutamate | cytosol | 2.6.1.2 | XP_001698518.1 or XP_042924022.1 | -
L-glutamine:D-fructose-6-phosphate isomerase (deaminating) | L-Glutamine + D-fructose-6-phosphate <-> L-Glutamate + D-Glucosamine phosphate | cytosol | 2.6.1.16 | XP_042922162.1 | -
L-Glutamate:NAD+ oxidoreductase (deaminating) | H2O + NAD + L-Glutamate <-> NADH + NH3 + 2-Oxoglutarate + H+ | cytosol | 1.4.1.2, 1.4.1.3, 1.4.1.4 | XP_001694545.1 or XP_042924567.1 | -
L-Glutamate:NADP+ oxidoreductase (deaminating) | H2O + NADP + L-Glutamate <-> NADPH + NH3 + 2-Oxoglutarate + H+ | cytosol | 1.4.1.3, 1.4.1.4 | XP_001703001.2 or XP_042917758.1 or XP_001694545.1 or XP_042924567.1 | -
L-Aspartate:2-oxoglutarate aminotransferase | 2-Oxoglutarate + L-Aspartate <-> L-Glutamate + Oxaloacetate | cytosol | 2.6.1.1 | XP_001690216.1 or XP_042927697.1 or XP_042928602.1 | -
L-Glutamate:ammonia ligase (ADP-forming) | ATP + NH3 + L-Glutamate -> ADP + Phosphate + L-Glutamine + H+ | cytosol | 6.3.1.2 | XP_001692927.2 or XP_042918653.1 or XP_001699902.2 or XP_001693042.1 | -
L-aspartate:L-glutamine amido-ligase (AMP-forming) | H2O + ATP + L-Aspartate + L-Glutamine -> PPi + AMP + L-Glutamate + 2 H+ + L-Asparagine | cytosol | 6.3.5.4 | XP_001702113.1 | -
L-Glutamate:NADP+ oxidoreductase (transaminating) | NADP + 2 L-Glutamate <-> NADPH + 2-Oxoglutarate + L-Glutamine + H+ | cytosol | 1.4.1.13 | XP_001703001.2 or XP_042917758.1 | -
L-Glutamine amidohydrolase | H2O + L-Glutamine -> NH3 + L-Glutamate | cytosol | 3.5.1.2, 3.5.1.38, 6.3.5.4 | XP_042921763.1 or XP_001691359.1 or XP_042920105.1 | -
L-glutamine:D-fructose-6-phosphate isomerase (deaminating) | 6-O-phosphonato-beta-D-fructofuranose + L-Glutamine -> L-Glutamate + D-Glucosamine phosphate | cytosol | 2.6.1.16 | - | -
L-Asparagine amidohydrolase | H2O + L-Asparagine -> NH3 + L-Aspartate | cytosol | 3.5.1.1, 3.5.1.38 | XP_042917435.1 | -
L-Aspartic acid:oxygen oxidoreductase (deaminating) | H2O + O2 + L-Aspartate -> NH3 + H2O2 + Oxaloacetate | cytosol | 1.4.3.16, 1.4.3.2 | XP_001696864.1 | -
L-Citrulline:L-aspartate ligase (AMP-forming) | ATP + L-Aspartate + Citrulline -> PPi + AMP + 2 H+ + L-Argininosuccinate | cytosol | 6.3.4.5 | XP_001696749.1 | -
2-(Nomega-L-arginino)succinate arginine-lyase (fumarate-forming) | L-Argininosuccinate <-> L-Arginine + Fumarate | cytosol | 4.3.2.1 | XP_042928390.1 | -
Carbon-dioxide:ammonia ligase (ADP-forming,carbamate-phosphorylating) | H2O + 2 ATP + CO2 + NH3 -> 2 ADP + Phosphate + 3 H+ + Carbamoylphosphate | cytosol | 6.3.4.16, 6.3.4.16- | XP_042921462.1 | -

Subsystem: Alanine, aspartate and glutamate metabolism